Sulfur metabolism in Prauserella marina
Subsystem of KBase model GCF_002240355.1, a genome-scale metabolic model of Prauserella marina. It holds 3 reactions and 2 genes.
The model file names no subsystems; reactions are grouped by the subsystem or pathway that their identifiers have in BiGG, VMH, KEGG or MetaCyc, so a group may be only a fragment of its pathway.

- APS + trdrd => AMP + H+ + Sulfite + trdox in the cytosol. AMP,sulfite:thioredoxin-disulfide oxidoreductase(adenosine-5'-phosphosulfate-forming) (EC 1.8.4.10), encoded by BAY61_RS09095.
- 3-phosphoadenylylsulfate + trdrd => Adenosine 3-5-bisphosphate + H+ + Sulfite + trdox in the cytosol. adenosine 3',5'-bisphosphate,sulfite:oxidized-thioredoxin oxidoreductase (3'-phosphoadenosine-5'-phosphosulfate -forming) (EC 1.8.4.8), encoded by BAY61_RS09095.
- O2 + FMNH2 + methanesulfonate => H2O + FMN + Formaldehyde + H+ + Sulfite in the cytosol. FMNH2-dependent monooxygenase (methanesulfonate) (EC 1.14.14.34), encoded by BAY61_RS25290.

Genes: BAY61_RS09095, BAY61_RS25290